AGORA 1.03 Corynebacterium aurimucosum ATCC 700975: Pentose and glucuronate interconversions
Organism: Corynebacterium aurimucosum ATCC 700975
7 reactions and 8 genes.

1. L-arabinitol:NADP oxidoreductase (ABTOXy)
   L-arabinitol + NADP+ ⇌ L-arabinose + H+ + NADPH  (cytosol)
   Genes: g.2212.peg.1744 or g.2212.peg.2142

2. L-arabinose isomerase (ARAI), EC 5.3.1.4, 5.3.1.5
   L-arabinose ⇌ L-Ribulose  (cytosol)
   Genes: g.2212.peg.2437

3. D ribose aldose ketose isomerase (DRIBI)
   D-ribose ⇌ D-ribulose  (cytosol)
   Genes: g.2212.peg.1589

4. Ribulose isomerase, irreversible (RBLIi)
   D-ribulose → D-Arabinose  (cytosol)
   Genes: unknown gene

5. L-ribulose-5-phosphate 3-epimerase (RB5PE)
   L-Ribulose 5-phosphate ⇌ L-Xylulose 5-phosphate  (cytosol)
   Genes: 548476.3.peg.1224

6. UDPglucoseNAD+ oxidoreductase (UDPGDr)
   H2O + 2 NAD+ + UDPglucose ⇌ 3 H+ + 2 NADH + UDP-D-glucuronate  (cytosol)
   Genes: g.2212.peg.627 or g.2212.peg.1647

7. xylose isomerase (XYLI1), EC 5.3.1.5
   aldehydo-D-xylose ⇌ D-xylulose  (cytosol)
   Genes: g.2212.peg.2015

Genes: g.2212.peg.1744, g.2212.peg.2142, g.2212.peg.2437, g.2212.peg.1589, 548476.3.peg.1224, g.2212.peg.627, g.2212.peg.1647, g.2212.peg.2015